One subsystem of Ectocarpus_Saccharina_orthofinder (natJimenez/eukaryo_methods), a genome-scale metabolic model of an organism or community that the file does not name: 6 reactions and 11 genes.

reaction | equation | compartment | EC | gene rule | PMID
phosphorylase | phosphate + a glycogen -> α-D-glucopyranose 1-phosphate + an α-limit dextrin | cytosol | - | CBJ28200.1 | -
phosphoglucomutase | α-D-glucopyranose 1-phosphate <-> D-glucopyranose 6-phosphate | cytosol | - | (CBN79734.1) or (CBJ29496.1) or (CBJ48481.1) or (CBJ31711.1) | -
phosphorylase | a debranched α-limit dextrin + phosphate -> α-D-glucopyranose 1-phosphate | cytosol | - | CBJ28200.1 | -
phosphorylase | maltotetraose + phosphate -> maltotriose + α-D-glucopyranose 1-phosphate | cytosol | - | CBJ28200.1 | -
alpha-1,4-glucosidase | H2O + maltotriose -> maltose + D-glucopyranose | cytosol | - | (CBJ48445.1) or (CBJ26726.1) or (CBN74169.1) | -
hexokinase | ATP + D-glucopyranose -> D-glucopyranose 6-phosphate + ADP + H+ | cytosol | - | (CBN79253.1) or (CBN76574.1) or (CBJ27916.1) | -

Genes: CBN79253.1, CBN76574.1, CBJ27916.1, CBJ28200.1, CBN79734.1, CBJ29496.1, CBJ48481.1, CBJ31711.1, CBJ48445.1, CBJ26726.1, CBN74169.1

Subsystem: glycogen degradation I